Automatically generated model for Zebrafish-Muscle-dko - Zebrafish-Muscle-dko (SimonLammmm/ad-pd-retinoid): Transport, extracellular
Organism: an organism or community that the file does not name
161 reactions.
The model file names no subsystems; reactions are grouped by the subsystem or pathway that their identifiers have in BiGG, VMH, KEGG or MetaCyc, so a group may be only a fragment of its pathway.

- H2O [cytoplasm] + ATP [cytoplasm] + Calcium [cytoplasm] => ADP [cytoplasm] + Phosphate [cytoplasm] + Calcium [extracellular space]. Ca2+-transporting ATPase [plasma membrane] (EC 3.6.3.8), no gene assigned.
- O2 [extracellular space] => O2 [cytoplasm]. Oxygen transport via diffusion, no gene assigned.
- 2 H2O [cytoplasm] + 2 ATP [cytoplasm] + 3 5htrp c [cytoplasm] => 2 ADP [cytoplasm] + 2 Phosphate [cytoplasm] + 2 H+ [cytoplasm] + 3 5htrp c [extracellular space]. 5-hydroxy-L-tryptophan secretion via secretory vesicle (ATP driven), no gene assigned.
- 2 H2O [cytoplasm] + 2 ATP [cytoplasm] + 3 Ach c [cytoplasm] => 2 ADP [cytoplasm] + 2 Phosphate [cytoplasm] + 2 H+ [cytoplasm] + 3 Ach c [extracellular space]. Acetylcholine secretion via secretory vesicle (ATP driven), no gene assigned.
- Adenosine [extracellular space] <=> Adenosine [cytoplasm]. adenosine facilated transport in cytosol, no gene assigned.
- 2 H2O [cytoplasm] + 2 ATP [cytoplasm] + 3 Adrnl c [cytoplasm] => 2 ADP [cytoplasm] + 2 Phosphate [cytoplasm] + 2 H+ [cytoplasm] + 3 Adrnl c [extracellular space]. Adrenaline secretion via secretory vesicle (ATP driven), no gene assigned.
- H2O [cytoplasm] + ATP [cytoplasm] + Ahandrostanglc c [cytoplasm] => ADP [cytoplasm] + Phosphate [cytoplasm] + H+ [cytoplasm] + Ahandrostanglc c [extracellular space]. glucuronidated compound transport, no gene assigned.
- H2O [cytoplasm] + ATP [cytoplasm] + Andrstrnglc c [cytoplasm] => ADP [cytoplasm] + Phosphate [cytoplasm] + H+ [cytoplasm] + Andrstrnglc c [extracellular space]. glucuronidated compound transport, no gene assigned.
- L-Arginine [extracellular space] + Sodium [extracellular space] => L-Arginine [cytoplasm] + Sodium [cytoplasm]. L-arginine transport in via sodium symport, no gene assigned.
- L-Ascorbate [extracellular space] + Sodium [extracellular space] <=> L-Ascorbate [cytoplasm] + Sodium [cytoplasm]. L-ascorbate transport via proton symport, no gene assigned.
- H2O [cytoplasm] + ATP [cytoplasm] + 3 Beta-Alanine [cytoplasm] => ADP [cytoplasm] + Phosphate [cytoplasm] + H+ [cytoplasm] + 3 Beta-Alanine [extracellular space]. B-alanine secretion via secretory vesicle (ATP driven), no gene assigned.
- H+ [extracellular space] + Biotin [extracellular space] <=> H+ [cytoplasm] + Biotin [cytoplasm]. Biotin reversible transport via proton symport, no gene assigned.
- H+ [cytoplasm] + Biotin [extracellular space] => H+ [extracellular space] + Biotin [cytoplasm]. Biotin uptake (antiport), no gene assigned.
- H2O [cytoplasm] + ATP [cytoplasm] + CAMP [cytoplasm] => ADP [cytoplasm] + Phosphate [cytoplasm] + H+ [cytoplasm] + CAMP [extracellular space]. cAMP transport (ATP-dependent), no gene assigned.
- H2O [cytoplasm] + ATP [cytoplasm] + 3',5'-Cyclic GMP [cytoplasm] => ADP [cytoplasm] + Phosphate [cytoplasm] + H+ [cytoplasm] + 3',5'-Cyclic GMP [extracellular space]. cGMP transport (ATP-dependent), no gene assigned.
- Choline [extracellular space] <=> Choline [cytoplasm]. Choline uniport, no gene assigned.
- Citrate [extracellular space] + 2 Sodium [extracellular space] <=> Citrate [cytoplasm] + 2 Sodium [cytoplasm]. citrate transport via sodium symport, no gene assigned.
- Cytidine [extracellular space] <=> Cytidine [cytoplasm]. cytidine facilated transport in cytosol, no gene assigned.
- Dhdascb c [extracellular space] <=> Dhdascb c [cytoplasm]. dehydroascorbate transport (uniport), no gene assigned.
- H2O [cytoplasm] + ATP [cytoplasm] + Estriolglc c [cytoplasm] => ADP [cytoplasm] + Phosphate [cytoplasm] + H+ [cytoplasm] + Estriolglc c [extracellular space]. glucuronidated compound transport, no gene assigned.
- Fe2+ [extracellular space] => Fe2+ [cytoplasm]. Iron  II  transport, no gene assigned.
- D-Fructose [extracellular space] <=> D-Fructose [cytoplasm]. D-fructose transport in via uniport, no gene assigned.
- D-Fructose [extracellular space] + Sodium [extracellular space] <=> D-Fructose [cytoplasm] + Sodium [cytoplasm]. D-fructose transport via sodium cotransport, no gene assigned.
- D-Galactose [extracellular space] <=> D-Galactose [cytoplasm]. galactose transport (uniport), no gene assigned.
- D-Galactose [extracellular space] + Sodium [extracellular space] <=> D-Galactose [cytoplasm] + Sodium [cytoplasm]. galactose transport via sodium symport, no gene assigned.
- D-Glucosamine [extracellular space] <=> D-Glucosamine [cytoplasm]. glucosamine transport (uniport), no gene assigned.
- D-glucose [extracellular space] + H+ [extracellular space] <=> D-glucose [cytoplasm] + H+ [cytoplasm]. D-glucose transport in via proton symport (1:1), no gene assigned.
- D-glucose [extracellular space] + Sodium [extracellular space] <=> D-glucose [cytoplasm] + Sodium [cytoplasm]. glucose transport via sodium symport, no gene assigned.
- Guanosine [extracellular space] <=> Guanosine [cytoplasm]. guanosine facilated transport in cytosol, no gene assigned.
- L-Histidine [extracellular space] + Sodium [extracellular space] => L-histidine [cytoplasm] + Sodium [cytoplasm]. L-histidine transport in via sodium symport, no gene assigned.
- H+ [cytoplasm] + L-Histidine [extracellular space] + 2 Sodium [extracellular space] <=> H+ [extracellular space] + L-histidine [cytoplasm] + 2 Sodium [cytoplasm]. Histidine transport (Na, H coupled), no gene assigned.
- L-Isoleucine [extracellular space] + Sodium [extracellular space] => L-Isoleucine [cytoplasm] + Sodium [cytoplasm]. L-isoleucine transport in via sodium symport, no gene assigned.
- L-Isoleucine [extracellular space] <=> L-Isoleucine [cytoplasm]. L-isoleucine transport via diffusion (extracellular to cytosol), no gene assigned.
- H+ [extracellular space] + Myo-Inositol [extracellular space] <=> H+ [cytoplasm] + Myo-Inositol [cytoplasm]. inositol transport in via proton symport, no gene assigned.
- Myo-Inositol [extracellular space] + Sodium [extracellular space] <=> Myo-Inositol [cytoplasm] + Sodium [cytoplasm]. inositol transport via sodium symport, no gene assigned.
- Myo-Inositol [extracellular space] + 2 Sodium [extracellular space] <=> Myo-Inositol [cytoplasm] + 2 Sodium [cytoplasm]. inositol transport via sodium symport, no gene assigned.
- Inosine [extracellular space] <=> Inosine [cytoplasm]. Inosine transport (diffusion), no gene assigned.
- H+ [extracellular space] + L-Lactate [extracellular space] <=> H+ [cytoplasm] + L-Lactate [cytoplasm]. L-lactate reversible transport via proton symport, no gene assigned.
- Maltose [extracellular space] <=> Maltose [cytoplasm]. maltose transport (uniport), no gene assigned.
- D-Mannose [extracellular space] <=> D-Mannose [cytoplasm]. mannose transport (uniport), no gene assigned.
- D-Mannose [extracellular space] + Sodium [extracellular space] <=> D-Mannose [cytoplasm] + Sodium [cytoplasm]. D-mannose transport via sodium cotransport, no gene assigned.
- L-Methionine [extracellular space] + Sodium [extracellular space] => L-Methionine [cytoplasm] + Sodium [cytoplasm]. L-methionine transport in via sodium symport, no gene assigned.
- L-Methionine [extracellular space] <=> L-Methionine [cytoplasm]. L-methionine transport via diffusion (extracellular to cytosol), no gene assigned.
- Sodium [extracellular space] <=> Sodium [cytoplasm]. sodium transport (uniport), no gene assigned.
- H+ [extracellular space] + Sodium [cytoplasm] <=> H+ [cytoplasm] + Sodium [extracellular space]. sodium proton antiporter (H:NA is 1:1), no gene assigned.
- Protoheme [extracellular space] => Protoheme [cytoplasm]. heme transport, no gene assigned.
- L-Phenylalanine [extracellular space] + Sodium [extracellular space] => L-Phenylalanine [cytoplasm] + Sodium [cytoplasm]. L-phenylalanine transport in via sodium symport, no gene assigned.
- L-Phenylalanine [extracellular space] <=> L-Phenylalanine [cytoplasm]. L-phenylalanine transport via diffusion (extracellular to cytosol), no gene assigned.
- Phosphate [extracellular space] + 1.5 Sodium [extracellular space] <=> Phosphate [cytoplasm] + 1.5 Sodium [cytoplasm]. phosphate transport in/out via Na+ symporter, no gene assigned.
- H+ [extracellular space] + L-Proline [extracellular space] <=> H+ [cytoplasm] + L-Proline [cytoplasm]. L-proline reversible transport via proton symport, no gene assigned.
- L-Proline [extracellular space] + Sodium [extracellular space] => L-Proline [cytoplasm] + Sodium [cytoplasm]. Na+/Proline-L symporter, no gene assigned.
- Sulfate [extracellular space] + 2 Sodium [extracellular space] <=> Sulfate [cytoplasm] + 2 Sodium [cytoplasm]. sulfate transport via sodium symport, no gene assigned.
- Sulfate [extracellular space] + 3 Sodium [extracellular space] <=> Sulfate [cytoplasm] + 3 Sodium [cytoplasm]. sulfate transport via sodium symport (3:1), no gene assigned.
- Sphs1p c [cytoplasm] <=> Sphs1p c [extracellular space]. sphingosine-1-phosphate transport, no gene assigned.
- Succinate [extracellular space] + 2 Sodium [extracellular space] <=> Succinate [cytoplasm] + 2 Sodium [cytoplasm]. succinate transport via sodium symport, no gene assigned.
- Succinate [extracellular space] + 3 Sodium [extracellular space] <=> Succinate [cytoplasm] + 3 Sodium [cytoplasm]. succinate transport via sodium symport (3:1), no gene assigned.
- Thymidine [extracellular space] => Thymidine [cytoplasm]. thymd transport, no gene assigned.
- L-Tryptophan [extracellular space] <=> L-tryptophan [cytoplasm]. L-tryptophan transport, no gene assigned.
- L-Tryptophan [extracellular space] + Sodium [extracellular space] => L-tryptophan [cytoplasm] + Sodium [cytoplasm]. L-tryptophan transport in via sodium symport, no gene assigned.
- H2O [cytoplasm] + ATP [cytoplasm] + Tststeroneglc c [cytoplasm] => ADP [cytoplasm] + Phosphate [cytoplasm] + H+ [cytoplasm] + Tststeroneglc c [extracellular space]. glucuronidated compound transport, no gene assigned.
- L-Tyrosine [extracellular space] <=> L-Tyrosine [cytoplasm]. L-tyrosine transport, no gene assigned.
- L-Tyrosine [extracellular space] + Sodium [extracellular space] => L-Tyrosine [cytoplasm] + Sodium [cytoplasm]. L-tyrosine transport in via sodium symport, no gene assigned.
- Urea [extracellular space] <=> Urea [cytoplasm]. Urea transport via facilitate diffusion, no gene assigned.
- Uridine [extracellular space] <=> Uridine [cytoplasm]. uridine facilated transport in cytosol, no gene assigned.
- L-Valine [extracellular space] + Sodium [extracellular space] => L-Valine [cytoplasm] + Sodium [cytoplasm]. L-valine transport in via sodium symport, no gene assigned.
- L-Valine [extracellular space] <=> L-Valine [cytoplasm]. L-valine transport via diffusion (extracellular to cytosol), no gene assigned.
- H2O + cholesterol ester => H+ + Chsterol c + R total in the extracellular space. hydrolysis of cholesterol ester by cholesterol esterase  [plasma membrane] (EC 3.1.1.13), no gene assigned.
- Diacylglycerol [extracellular space] <=> Diacylglycerol [cytoplasm]. diacylglycerol transport, no gene assigned.
- Phosphatidylethanolamine [cytoplasm] <=> Phosphatidylethanolamine [extracellular space]. phosphatidylethanolamine transport, no gene assigned.
- 2 Bicarbonate [extracellular space] + Sodium [extracellular space] <=> 2 Bicarbonate [cytoplasm] + Sodium [cytoplasm]. bicarbonate transport (Na/HCO3 1:2 cotransport), no gene assigned.
- 3 Bicarbonate [extracellular space] + Sodium [extracellular space] <=> 3 Bicarbonate [cytoplasm] + Sodium [cytoplasm]. bicarbonate transport (Na/HCO3 cotransport), no gene assigned.
- Bicarbonate [cytoplasm] + Bildglcur c [extracellular space] <=> Bicarbonate [extracellular space] + Bildglcur c [cytoplasm]. bilirubin beta-diglucuronide transport via bicarbonate countertransport, no gene assigned.
- H2O [cytoplasm] + ATP [cytoplasm] + Bildglcur c [cytoplasm] => ADP [cytoplasm] + Phosphate [cytoplasm] + H+ [cytoplasm] + Bildglcur c [extracellular space]. bilirubin beta-diglucuronide transport MDR, no gene assigned.
- Bicarbonate [extracellular space] + Chloride [cytoplasm] <=> Bicarbonate [cytoplasm] + Chloride [extracellular space]. bicarbonate transport (Cl-/HCO3- exchange), no gene assigned.
- Formate [cytoplasm] + 2 Chloride [extracellular space] => Formate [extracellular space] + 2 Chloride [cytoplasm]. chloride transport via formate countertransport, no gene assigned.
- Glycine [extracellular space] + Chloride [extracellular space] + 2 Sodium [extracellular space] <=> Glycine [cytoplasm] + Chloride [cytoplasm] + 2 Sodium [cytoplasm]. glycine reversible transport via sodium and chloride symport (2:1:1), no gene assigned.
- Glycine [extracellular space] + Chloride [extracellular space] + 3 Sodium [extracellular space] <=> Glycine [cytoplasm] + Chloride [cytoplasm] + 3 Sodium [cytoplasm]. glycine reversible transport via sodium and chloride symport (3:1:1), no gene assigned.
- H+ [cytoplasm] + Bicarbonate [extracellular space] + Chloride [cytoplasm] + Sodium [extracellular space] <=> H+ [extracellular space] + Bicarbonate [cytoplasm] + Chloride [extracellular space] + Sodium [cytoplasm]. bicarbonate transport (HCl/NaHCO3 exchange), no gene assigned.
- Bicarbonate [cytoplasm] + 2 Chloride [extracellular space] => Bicarbonate [extracellular space] + 2 Chloride [cytoplasm]. chloride transport via bicarbonate countertransport (2:1), no gene assigned.
- 2 Sulfate [extracellular space] + Chloride [cytoplasm] => 2 Sulfate [cytoplasm] + Chloride [extracellular space]. sulfate transport via chloride countertransport (2:1), no gene assigned.
- Bicarbonate [extracellular space] + Sodium [extracellular space] <=> Bicarbonate [cytoplasm] + Sodium [cytoplasm]. bicarbonate transport (Na/HCO3 cotransport), no gene assigned.
- Bicarbonate [cytoplasm] + Prostge2 c [extracellular space] <=> Bicarbonate [extracellular space] + Prostge2 c [cytoplasm]. prostaglandin transport via bicarbonate countertransport, no gene assigned.
- Bicarbonate [cytoplasm] + Triodthy c [extracellular space] <=> Bicarbonate [extracellular space] + Triodthy c [cytoplasm]. T3 transport via bicarbonate countertransport, no gene assigned.
- Prostge2 c [extracellular space] <=> Prostge2 c [cytoplasm]. prostaglandin uniport, no gene assigned.
- H2O [cytoplasm] + ATP [cytoplasm] + Prostge2 c [cytoplasm] => ADP [cytoplasm] + Phosphate [cytoplasm] + H+ [cytoplasm] + Prostge2 c [extracellular space]. prostaglandine E2 transport (ATP-dependent), no gene assigned.
- Sulfate [extracellular space] + 2 Bicarbonate [cytoplasm] => Sulfate [cytoplasm] + 2 Bicarbonate [extracellular space]. sulfate transport via bicarbonate countertransport, no gene assigned.
- Glycine [cytoplasm] + D-Alanine [extracellular space] <=> Glycine [extracellular space] + D-Alanine [cytoplasm]. D-alanine/glycine reversible exchange, no gene assigned.
- L-Glutamine [cytoplasm] + D-Alanine [extracellular space] <=> L-Glutamine [extracellular space] + D-Alanine [cytoplasm]. L-alanine/glutamine reversible exchange, no gene assigned.
- L-Alanine [extracellular space] + L-Glutamine [cytoplasm] <=> L-Alanine [cytoplasm] + L-Glutamine [extracellular space]. L-alanine/glutamine reversible exchange, no gene assigned.
- Glycine [cytoplasm] + L-Alanine [extracellular space] <=> Glycine [extracellular space] + L-Alanine [cytoplasm]. L-alanine/glycine reversible exchange, no gene assigned.
- L-Alanine [extracellular space] + H+ [extracellular space] <=> L-Alanine [cytoplasm] + H+ [cytoplasm]. L-alanine reversible transport via proton symport, no gene assigned.
- L-Alanine [extracellular space] + H+ [cytoplasm] + 2 Sodium [extracellular space] <=> L-Alanine [cytoplasm] + H+ [extracellular space] + 2 Sodium [cytoplasm]. Alanine transport (Na, H coupled), no gene assigned.
- L-Alanine [cytoplasm] + L-Asparagine [extracellular space] + Sodium [extracellular space] => L-Alanine [extracellular space] + L-Asparagine [cytoplasm] + Sodium [cytoplasm]. L-alanine/L-asparagine Na-dependent exchange (Asn-L in), no gene assigned.
- L-Alanine [extracellular space] + L-Asparagine [cytoplasm] + Sodium [extracellular space] => L-Alanine [cytoplasm] + L-Asparagine [extracellular space] + Sodium [cytoplasm]. L-alanine/L-asparagine Na-dependent exchange (Ala-L in), no gene assigned.
- L-Alanine [cytoplasm] + L-Cysteine [extracellular space] + Sodium [extracellular space] => L-Alanine [extracellular space] + L-Cysteine [cytoplasm] + Sodium [cytoplasm]. L-alanine/L-cysteine Na-dependent exchange (Ala-L in), no gene assigned.
- L-Alanine [extracellular space] + L-Cysteine [cytoplasm] + Sodium [extracellular space] => L-Alanine [cytoplasm] + L-Cysteine [extracellular space] + Sodium [cytoplasm]. L-alanine/L-cysteine Na-dependent exchange (Ala-L in), no gene assigned.
- L-Alanine [cytoplasm] + L-Glutamine [extracellular space] + Sodium [extracellular space] => L-Alanine [extracellular space] + L-Glutamine [cytoplasm] + Sodium [cytoplasm]. L-alanine/L-glutamine Na-dependent exchange (Gln-L in), no gene assigned.
- L-Alanine [extracellular space] + L-Glutamine [cytoplasm] + Sodium [extracellular space] => L-Alanine [cytoplasm] + L-Glutamine [extracellular space] + Sodium [cytoplasm]. L-alanine/L-glutamine Na-dependent exchange (Ala-L in), no gene assigned.
- L-Alanine [cytoplasm] + L-Serine [extracellular space] + Sodium [extracellular space] => L-Alanine [extracellular space] + L-Serine [cytoplasm] + Sodium [cytoplasm]. L-alanine/L-serine Na-dependent exchange (Ser-L in), no gene assigned.
- L-Alanine [extracellular space] + L-Serine [cytoplasm] + Sodium [extracellular space] => L-Alanine [cytoplasm] + L-Serine [extracellular space] + Sodium [cytoplasm]. L-alanine/L-serine Na-dependent exchange (Ala-L in), no gene assigned.
- L-Alanine [cytoplasm] + L-Threonine [extracellular space] + Sodium [extracellular space] => L-Alanine [extracellular space] + L-Threonine [cytoplasm] + Sodium [cytoplasm]. L-alanine/L-threonine Na-dependent exchange (Thr-L in), no gene assigned.
- L-Alanine [extracellular space] + L-Threonine [cytoplasm] + Sodium [extracellular space] => L-Alanine [cytoplasm] + L-Threonine [extracellular space] + Sodium [cytoplasm]. L-alanine/L-threonine Na-dependent exchange (Ala-L in), no gene assigned.
- L-Asparagine [cytoplasm] + L-Threonine [extracellular space] + Sodium [extracellular space] => L-Asparagine [extracellular space] + L-Threonine [cytoplasm] + Sodium [cytoplasm]. L-threonine/L-asparagine Na-dependent exchange (Thr-L in), no gene assigned.
- L-Cysteine [cytoplasm] + L-Asparagine [extracellular space] + Sodium [extracellular space] => L-Cysteine [extracellular space] + L-Asparagine [cytoplasm] + Sodium [cytoplasm]. L-cysteine/L-asparagine Na-dependent exchange (Asn-L in), no gene assigned.
- H+ [cytoplasm] + L-Asparagine [extracellular space] + 2 Sodium [extracellular space] <=> H+ [extracellular space] + L-Asparagine [cytoplasm] + 2 Sodium [cytoplasm]. Asparagine transport (Na, H coupled), no gene assigned.
- L-Cysteine [extracellular space] + L-Asparagine [cytoplasm] + Sodium [extracellular space] => L-Cysteine [cytoplasm] + L-Asparagine [extracellular space] + Sodium [cytoplasm]. L-cysteine/L-asparagine Na-dependent exchange (Cys-L in), no gene assigned.
- L-Glutamine [cytoplasm] + L-Asparagine [extracellular space] + Sodium [extracellular space] => L-Glutamine [extracellular space] + L-Asparagine [cytoplasm] + Sodium [cytoplasm]. L-glutamine/L-asparagine Na-dependent exchange (Asn-L in), no gene assigned.
- L-Glutamine [extracellular space] + L-Asparagine [cytoplasm] + Sodium [extracellular space] => L-Glutamine [cytoplasm] + L-Asparagine [extracellular space] + Sodium [cytoplasm]. L-glutamine/L-asparagine Na-dependent exchange (Gln-L in), no gene assigned.
- L-Serine [cytoplasm] + L-Asparagine [extracellular space] + Sodium [extracellular space] => L-Serine [extracellular space] + L-Asparagine [cytoplasm] + Sodium [cytoplasm]. L-serine/L-asparagine Na-dependent exchange (Asn-L in), no gene assigned.
- L-Serine [extracellular space] + L-Asparagine [cytoplasm] + Sodium [extracellular space] => L-Serine [cytoplasm] + L-Asparagine [extracellular space] + Sodium [cytoplasm]. L-serine/L-asparagine Na-dependent exchange (Ser-L in), no gene assigned.
- L-Asparagine [extracellular space] + L-Threonine [cytoplasm] + Sodium [extracellular space] => L-Asparagine [cytoplasm] + L-Threonine [extracellular space] + Sodium [cytoplasm]. L-threonine/L-asparagine Na-dependent exchange (Asn-L in), no gene assigned.
- L-Cysteine [cytoplasm] + L-Threonine [extracellular space] + Sodium [extracellular space] => L-Cysteine [extracellular space] + L-Threonine [cytoplasm] + Sodium [cytoplasm]. L-cysteine/L-threonine Na-dependent exchange (Thr-L in), no gene assigned.
- L-Glutamine [cytoplasm] + L-Cysteine [extracellular space] + Sodium [extracellular space] => L-Glutamine [extracellular space] + L-Cysteine [cytoplasm] + Sodium [cytoplasm]. L-cysteine/L-glutamine Na-dependent exchange (Cys-L in), no gene assigned.
- L-Glutamine [cytoplasm] + L-Cysteine [extracellular space] <=> L-Glutamine [extracellular space] + L-Cysteine [cytoplasm]. L-cysteine/L-glutamine reversible exchanger, no gene assigned.
- Glycine [extracellular space] + L-Cysteine [cytoplasm] => Glycine [cytoplasm] + L-Cysteine [extracellular space]. L-cysteine/glycine exchanger, no gene assigned.
- L-Serine [cytoplasm] + L-Cysteine [extracellular space] + Sodium [extracellular space] => L-Serine [extracellular space] + L-Cysteine [cytoplasm] + Sodium [cytoplasm]. L-serine/L-cysteine Na-dependent exchange (Cys-L in), no gene assigned.
- L-Cysteine [extracellular space] <=> L-Cysteine [cytoplasm]. L-cysteine transport via diffusion (extracellular to cytosol), no gene assigned.
- L-Glutamine [extracellular space] + L-Cysteine [cytoplasm] + Sodium [extracellular space] => L-Glutamine [cytoplasm] + L-Cysteine [extracellular space] + Sodium [cytoplasm]. L-cysteine/L-glutamine Na-dependent exchange (Gln-L in), no gene assigned.
- L-Cysteine [extracellular space] + L-Threonine [cytoplasm] + Sodium [extracellular space] => L-Cysteine [cytoplasm] + L-Threonine [extracellular space] + Sodium [cytoplasm]. L-cysteine/L-threonine Na-dependent exchange (Cys-L in), no gene assigned.
- L-Serine [extracellular space] + L-Cysteine [cytoplasm] + Sodium [extracellular space] => L-Serine [cytoplasm] + L-Cysteine [extracellular space] + Sodium [cytoplasm]. L-serine/L-cysteine Na-dependent exchange (Ser-L in), no gene assigned.
- L-Cysteine [extracellular space] + Sodium [extracellular space] => L-Cysteine [cytoplasm] + Sodium [cytoplasm]. L-cysteine reversible transport via sodium symport, no gene assigned.
- L-Serine [cytoplasm] + L-Cystine [extracellular space] => L-Serine [extracellular space] + L-Cystine [cytoplasm]. L-cystine/glycine exchanger (cystine in), no gene assigned.
- L-Glutamine [cytoplasm] + L-Serine [extracellular space] + Sodium [extracellular space] => L-Glutamine [extracellular space] + L-Serine [cytoplasm] + Sodium [cytoplasm]. L-serine/L-glutamine Na-dependent exchange (Ser-L in), no gene assigned.
- L-Glutamine [extracellular space] + L-Serine [cytoplasm] + Sodium [extracellular space] => L-Glutamine [cytoplasm] + L-Serine [extracellular space] + Sodium [cytoplasm]. L-serine/L-glutamine Na-dependent exchange (Gln-L in), no gene assigned.
- L-Glutamine [extracellular space] + H+ [cytoplasm] + 2 Sodium [extracellular space] <=> L-Glutamine [cytoplasm] + H+ [extracellular space] + 2 Sodium [cytoplasm]. Glutamine transport (Na, H coupled), no gene assigned.
- L-Glutamine [cytoplasm] + L-Serine [extracellular space] <=> L-Glutamine [extracellular space] + L-Serine [cytoplasm]. L-Serine/Glutamine reversible exchange, no gene assigned.
- L-Glutamine [extracellular space] + L-Threonine [cytoplasm] + Sodium [extracellular space] => L-Glutamine [cytoplasm] + L-Threonine [extracellular space] + Sodium [cytoplasm]. L-threonine/L-glutamine Na-dependent exchange (Gln-L in), no gene assigned.
- L-Glutamine [cytoplasm] + L-Threonine [extracellular space] + Sodium [extracellular space] => L-Glutamine [extracellular space] + L-Threonine [cytoplasm] + Sodium [cytoplasm]. L-threonine/L-glutamine Na-dependent exchange (Thr-L in), no gene assigned.
- L-Glutamine [extracellular space] + Sodium [extracellular space] => L-Glutamine [cytoplasm] + Sodium [cytoplasm]. L-glutamine reversible transport via sodium symport, no gene assigned.
- L-Glutamine [cytoplasm] + L-Threonine [extracellular space] <=> L-Glutamine [extracellular space] + L-Threonine [cytoplasm]. L-threonine/glycine reversible exchange, no gene assigned.
- L-Serine [extracellular space] + L-Threonine [cytoplasm] + Sodium [extracellular space] => L-Serine [cytoplasm] + L-Threonine [extracellular space] + Sodium [cytoplasm]. L-serine/L-threonine Na-dependent exchange (Ser-L in), no gene assigned.
- Glycine [cytoplasm] + L-Serine [extracellular space] <=> Glycine [extracellular space] + L-Serine [cytoplasm]. L-Serine/Glycine reversible exchange, no gene assigned.
- Glycine [extracellular space] + H+ [extracellular space] <=> Glycine [cytoplasm] + H+ [cytoplasm]. glycine reversible transport via proton symport, no gene assigned.
- H2O [cytoplasm] + ATP [cytoplasm] + 3 Glycine [cytoplasm] => ADP [cytoplasm] + Phosphate [cytoplasm] + 3 Glycine [extracellular space] + H+ [cytoplasm]. Glycine secretion via secretory vesicle (ATP driven), no gene assigned.
- Glycine [extracellular space] + Sodium [extracellular space] => Glycine [cytoplasm] + Sodium [cytoplasm]. glycine transport via sodium symport, no gene assigned.
- Glycine [cytoplasm] + L-Threonine [extracellular space] <=> Glycine [extracellular space] + L-Threonine [cytoplasm]. L-threonine/glycine reversible exchange, no gene assigned.
- L-Serine [cytoplasm] + L-Threonine [extracellular space] + Sodium [extracellular space] => L-Serine [extracellular space] + L-Threonine [cytoplasm] + Sodium [cytoplasm]. L-serine/L-threonine Na-dependent exchange (Thr-L in), no gene assigned.
- L-Lysine [cytoplasm] + L-Serine [extracellular space] + Sodium [extracellular space] => L-Lysine [extracellular space] + L-Serine [cytoplasm] + Sodium [cytoplasm]. Serine/Lysine Na-dependent exchange (Ser in), no gene assigned.
- L-Lysine [extracellular space] + Sodium [extracellular space] => L-Lysine [cytoplasm] + Sodium [cytoplasm]. L-lysine transport in via sodium symport, no gene assigned.
- L-Lysine [cytoplasm] + L-Arginine [extracellular space] => L-Lysine [extracellular space] + L-Arginine [cytoplasm]. Arginine/Lysine exchanger (Arg in), no gene assigned.
- L-Serine [extracellular space] + Sodium [extracellular space] => L-Serine [cytoplasm] + Sodium [cytoplasm]. L-serine via sodium symport, no gene assigned.
- L-Threonine [extracellular space] + Sodium [extracellular space] => L-Threonine [cytoplasm] + Sodium [cytoplasm]. L-threonine via sodium symport, no gene assigned.
- L-Asparagine [extracellular space] + Sodium [extracellular space] => L-Asparagine [cytoplasm] + Sodium [cytoplasm]. L-asparagine transport in via sodium symport, no gene assigned.
- L-Alanine [extracellular space] + Sodium [extracellular space] => L-Alanine [cytoplasm] + Sodium [cytoplasm]. Alanine-Sodium symporter, no gene assigned.
- H+ [extracellular space] + 4-Aminobutanoate [extracellular space] <=> H+ [cytoplasm] + 4-Aminobutanoate [cytoplasm]. 4-aminobutyrate reversible transport in via proton symport, no gene assigned.
- 4-Aminobutanoate [extracellular space] + 2 Sodium [extracellular space] <=> 4-Aminobutanoate [cytoplasm] + 2 Sodium [cytoplasm]. 4-aminobutyrate reversible transport in via sodium symport (1:2), no gene assigned.
- H2O [cytoplasm] + ATP [cytoplasm] + 3 4-Aminobutanoate [cytoplasm] => ADP [cytoplasm] + Phosphate [cytoplasm] + H+ [cytoplasm] + 3 4-Aminobutanoate [extracellular space]. GABA secretion via secretory vesicle (ATP driven), no gene assigned.
- L-Carnitine [extracellular space] <=> L-Carnitine [cytoplasm]. L-carnitine reversible transport, no gene assigned.
- H+ [extracellular space] + L-Carnitine [cytoplasm] => H+ [cytoplasm] + L-Carnitine [extracellular space]. L-carnitine outward transport (H+ antiport), no gene assigned.
- L-Carnitine [extracellular space] + Sodium [extracellular space] => L-Carnitine [cytoplasm] + Sodium [cytoplasm]. L-carnitine inward transport by Na+ symport, no gene assigned.
- 2 H2O [cytoplasm] + 2 ATP [cytoplasm] + 3 Dopamine [cytoplasm] => 2 ADP [cytoplasm] + 2 Phosphate [cytoplasm] + 2 H+ [cytoplasm] + 3 Dopamine [extracellular space]. Dopamine secretion via secretory vesicle (ATP driven), no gene assigned.
- 2 Sodium [extracellular space] + Dopamine [extracellular space] <=> 2 Sodium [cytoplasm] + Dopamine [cytoplasm]. Dopamine reversible transport in via sodium symport (1:2), no gene assigned.
- Dopamine [extracellular space] <=> Dopamine [cytoplasm]. Dopamine uniport, no gene assigned.
- 2 H2O [cytoplasm] + 2 ATP [cytoplasm] + 3 Hista c [cytoplasm] => 2 ADP [cytoplasm] + 2 Phosphate [cytoplasm] + 2 H+ [cytoplasm] + 3 Hista c [extracellular space]. Histamine secretion via secretory vesicle (ATP driven), no gene assigned.
- Hista c [extracellular space] <=> Hista c [cytoplasm]. Histamine uniport, no gene assigned.
- L-Leucine [extracellular space] + Sodium [extracellular space] => L-Leucine [cytoplasm] + Sodium [cytoplasm]. L-leucine transport in via sodium symport, no gene assigned.
- L-Leucine [extracellular space] <=> L-Leucine [cytoplasm]. L-leucine transport via diffusion (extracellular to cytosol), no gene assigned.
- L-Methionine [extracellular space] + L-Leucine [cytoplasm] => L-Methionine [cytoplasm] + L-Leucine [extracellular space]. Methionine/Leucine exchange (Met in), no gene assigned.
- 2 H2O [cytoplasm] + 2 ATP [cytoplasm] + 3 Nrpphr c [cytoplasm] => 2 ADP [cytoplasm] + 2 Phosphate [cytoplasm] + 2 H+ [cytoplasm] + 3 Nrpphr c [extracellular space]. Noradrenaline secretion via secretory vesicle (ATP driven), no gene assigned.
- Nrpphr c [extracellular space] + 2 Sodium [extracellular space] <=> Nrpphr c [cytoplasm] + 2 Sodium [cytoplasm]. Norepinephrine reversible transport in via sodium symport (1:2), no gene assigned.
- Nrpphr c [extracellular space] <=> Nrpphr c [cytoplasm]. Norepinephrine uniport, no gene assigned.